One subsystem of lane121s003962_megahit (franciscozorrilla/soil_auxo), a genome-scale metabolic model of an organism or community that the file does not name: 3 reactions and 2 genes.
The model file names no subsystems; reactions are grouped by the subsystem or pathway that their identifiers have in BiGG, VMH, KEGG or MetaCyc, so a group may be only a fragment of its pathway.

1. L-aspartate oxidase, EC 1.4.1.21
   L-Aspartate + NAD+ → 2 H+ + Iminoaspartate + NADH  (cytosol)
   Genes: k141_281_flag_1_multi_6_0000_len_8989_4

2. L-aspartate oxidase, EC 1.4.1.21
   L-Aspartate + NADP+ → 2 H+ + Iminoaspartate + NADPH  (cytosol)
   Genes: k141_281_flag_1_multi_6_0000_len_8989_4

3. NAPRTase (rev), EC 2.4.2.11
   H+ + Nicotinate + 5-Phospho-alpha-D-ribose 1-diphosphate ⇌ Nicotinate D-ribonucleotide + Diphosphate  (cytosol)
   Genes: k141_395_flag_1_multi_8_0000_len_3493_3

Subsystem: Nicotinate and nicotinamide metabolism